Glyoxylate and dicarboxylate metabolism in Lactiplantibacillus plantarum
Subsystem of Lactobacillus plantarum strain TIFN101 (Tjmoutinho/Lactobacillus), a genome-scale metabolic model of Lactiplantibacillus plantarum. It holds 7 reactions and 6 genes.
The model file names no subsystems; reactions are grouped by the subsystem or pathway that their identifiers have in BiGG, VMH, KEGG or MetaCyc, so a group may be only a fragment of its pathway.

1. (R)-Glycerate:NAD+ oxidoreductase, EC 1.1.1.60
   NAD + Glycerate <-> NADH + H+ + Tartronate semialdehyde  (cytosol)
   Genes: 1590_._147_._peg_._1994 or 1590_._147_._peg_._1994

2. (R)-Glycerate:NADP+ oxidoreductase, EC 1.1.1.60
   NADP + Glycerate <-> NADPH + H+ + Tartronate semialdehyde  (cytosol)
   Genes: 1590_._147_._peg_._1994 or 1590_._147_._peg_._1994

3. (R,R)-tartrate hydro-lyase (oxaloacetate-forming), EC 4.2.1.32
   Tartrate -> H2O + Oxaloacetate  (cytosol)
   Genes: 1590_._147_._peg_._120 or 1590_._147_._peg_._119

4. Glycolate:NADP+ oxidoreductase, EC 1.1.1.26, 1.1.1.79
   NADP + Glycolate <-> NADPH + Glyoxalate + H+  (cytosol)
   Genes: 1590_._147_._peg_._1396 and 1590_._147_._peg_._1396

5. Glycolate:NAD+ oxidoreductase, EC 1.1.1.26, 1.1.1.29, 1.1.99.14
   NAD + Glycolate <-> NADH + Glyoxalate + H+  (cytosol)
   Genes: (1590_._147_._peg_._1396 and 1590_._147_._peg_._1396) or 1590_._147_._peg_._1396

6. glycine synthase, EC 1.4.4.2, 1.8.1.4, 2.1.2.10
   NAD + Glycine + Tetrahydrofolate <-> NADH + CO2 + NH3 + 5-10-Methylenetetrahydrofolate  (cytosol)
   Genes: 1590_._147_._peg_._1869

7. hydroxypyruvate carboxy-lyase (glycolaldehyde-forming), EC 4.1.1.40
   H+ + Hydroxypyruvate <-> CO2 + Glycolaldehyde  (cytosol)
   Genes: 1590_._147_._peg_._2413